3-hydroxypropanoate/4-hydroxybutanate cycle in an organism or community that the file does not name
Subsystem of filtered-Reactions.tbl (DriesClose/Validation-PaRMMoSaHN), a genome-scale metabolic model of an organism or community that the file does not name. It holds 28 reactions and 13 genes.

1. carbonate hydro-lyase (carbon-dioxide-forming) (rxn00102_c0), EC 4.2.1.1
   H+ + H2CO3 <-> H2O + CO2  (cytosol)
   Genes: EGBHEG_02485 and EGBHEG_02490 and EGBHEG_02515

2. Acetyl-CoA:acetyl-CoA C-acetyltransferase (rxn00178_c0), EC 2.3.1.16, 2.3.1.9
   2 Acetyl-CoA <-> CoA + Acetoacetyl-CoA  (cytosol)
   Genes: EGBHEG_13825 or EGBHEG_24725

3. (S)-3-Hydroxybutanoyl-CoA:NAD+ oxidoreductase (rxn01451_c0), EC 1.1.1.35
   NAD + (S)-3-Hydroxybutyryl-CoA <-> H+ + NADH + Acetoacetyl-CoA  (cytosol)
   Genes: EGBHEG_23535

4. butanoyl-CoA:acetyl-CoA C-butanoyltransferase (rxn00874_c0), EC 2.3.1.9, 2.3.1.16
   Acetyl-CoA + Butyryl-CoA <-> CoA + 3-Oxohexanoyl-CoA  (cytosol)
   Genes: EGBHEG_13825 or EGBHEG_24725

5. (S)-Hydroxyhexanoyl-CoA:NAD+ oxidoreductase (rxn03249_c0), EC 1.1.1.35
   NAD + (S)-Hydroxyhexanoyl-CoA <-> H+ + NADH + 3-Oxohexanoyl-CoA  (cytosol)
   Genes: EGBHEG_23535

6. (S)-3-Hydroxyhexadecanoyl-CoA:NAD+ oxidoreductase (rxn03239_c0), EC 1.1.1.35
   NAD + (S)-3-Hydroxyhexadecanoyl-CoA <-> H+ + NADH + 3-Oxopalmitoyl-CoA  (cytosol)
   Genes: EGBHEG_23535

7. (S)-3-Hydroxydodecanoyl-CoA:NAD+ oxidoreductase (rxn03242_c0), EC 1.1.1.35
   NAD + (S)-3-Hydroxydodecanoyl-CoA <-> H+ + NADH + 3-Oxododecanoyl-CoA  (cytosol)
   Genes: EGBHEG_23535

8. (S)-Hydroxydecanoyl-CoA:NAD+ oxidoreductase (rxn03244_c0), EC 1.1.1.35
   NAD + (S)-Hydroxydecanoyl-CoA <-> H+ + NADH + 3-Oxodecanoyl-CoA  (cytosol)
   Genes: EGBHEG_23535

9. (S)-Hydroxyoctanoyl-CoA:NAD+ oxidoreductase (rxn03246_c0), EC 1.1.1.35
   NAD + (S)-Hydroxyoctanoyl-CoA <-> H+ + NADH + 3-Oxooctanoyl-CoA  (cytosol)
   Genes: EGBHEG_23535

10. 3alpha,7alpha,24-trihydroxy-5beta-cholestanoyl-CoA:NAD+ oxidoreductase (rxn03287_c0), EC 1.1.1.35
   NAD + 3alpha,7alpha,24-Trihydroxy-5beta-cholestanoyl-CoA <-> H+ + NADH + 3alpha,7alpha-Dihydroxy-5beta-24-oxocholestanoyl-CoA  (cytosol)
   Genes: EGBHEG_23535

11. 3alpha,7alpha,12alpha,24-tetrahydroxy-5beta-cholestanoyl-CoA:NAD+ oxidoreductase (rxn03289_c0), EC 1.1.1.35
   NAD + 3alpha,7alpha,12alpha,24-Tetrahydroxy-5beta-cholestanoyl-CoA <-> H+ + NADH + 3alpha,7alpha,12alpha-Trihydroxy-5beta-24-oxocholestanoyl-CoA  (cytosol)
   Genes: EGBHEG_23535

12. 3alpha,7alpha,12alpha,24-tetrahydroxy-5beta-cholestanoyl-CoA:NAD+ oxidoreductase (rxn15495_c0), EC 1.1.1.35
   NAD + (24R,25R)-3alpha,7alpha,12alpha,24-Tetrahydroxy-5beta-cholestan-26- oyl-CoA <-> H+ + NADH + 3alpha,7alpha,12alpha-Trihydroxy-5beta-24-oxocholestanoyl-CoA  (cytosol)
   Genes: EGBHEG_23535

13. 4-hydroxybutanoyl-CoA hydro-lyase (rxn03642_c0), EC 4.2.1.120
   4-Hydroxybutyryl-CoA -> H2O + 3-Butenoyl-CoA  (cytosol)
   Genes: EGBHEG_01740

14. (3S)-3-Hydroxyacyl-CoA:NAD+ oxidoreductase (rxn03860_c0), EC 1.1.1.35
   NAD + (Hydroxymethylphenyl)succinyl-CoA <-> H+ + NADH + Benzoylsuccinyl-CoA  (cytosol)
   Genes: EGBHEG_23535

15. (S)-3-hydroxyacyl-CoA:NAD+ oxidoreductase (rxn04750_c0), EC 1.1.1.35
   H+ + NADH + 3-Oxoadipyl-CoA -> NAD + (3S)-3-Hydroxyadipyl-CoA  (cytosol)
   Genes: EGBHEG_23535

16. Acetyl-CoA carbon-dioxide ligase (rxn05321_c0), EC 2.1.3.15
   Acetyl-CoA + carboxybiotin -> Malonyl-CoA + BIOT  (cytosol)
   Genes: EGBHEG_18915

17. (3S)-3-Hydroxyacyl-CoA:NAD+ oxidoreductase (rxn06037_c0), EC 1.1.1.35
   NAD + (S)-3-Hydroxyacyl-CoA <-> H+ + NADH + 3-Oxoacyl-CoA  (cytosol)
   Genes: EGBHEG_23535

18. (S)-3-Hydroxytetradecanoyl-CoA:NAD+ oxidoreductase (rxn06777_c0), EC 1.1.1.35
   H+ + NADH + 3-Oxotetradecanoyl-CoA -> NAD + (S)-3-Hydroxytetradecanoyl-CoA  (cytosol)
   Genes: EGBHEG_23535

19. rxn07680 (rxn07680_c0), EC 1.1.1.35
   NAD + 3-Hydroxy-OPC8-CoA <-> H+ + NADH + 3-Oxo-OPC8-CoA  (cytosol)
   Genes: EGBHEG_23535

20. rxn07684 (rxn07684_c0), EC 1.1.1.35
   NAD + 3-Hydroxy-OPC6-CoA <-> H+ + NADH + 3-Oxo-OPC6-CoA  (cytosol)
   Genes: EGBHEG_23535

21. rxn07688 (rxn07688_c0), EC 1.1.1.35
   NAD + 3-Hydroxy-OPC4-CoA <-> H+ + NADH + 3-Oxo-OPC4-CoA  (cytosol)
   Genes: EGBHEG_23535

22. 3-hydroxy-5-methylhex-4-enoyl-CoA:NAD+ oxidoreductase (rxn07883_c0), EC 1.1.1.35
   NAD + 3-Hydroxy-5-methylhex-4-enoyl-CoA <-> H+ + NADH + 5-Methyl-3-oxo-4-hexenoyl-CoA  (cytosol)
   Genes: EGBHEG_23535

23. 3-hydroxyacyl-CoA dehydrogenase (3-oxooctadecanoyl-CoA) (rxn08700_c0), EC 1.1.1.35
   NAD + (S)-3-Hydroxyoctadecanoyl-CoA -> H+ + NADH + 3-Oxostearoyl-CoA  (cytosol)
   Genes: EGBHEG_23535

24. 3-Hydroxy-2-methylpropanoate:NAD+ oxidoreductase (rxn15510_c0), EC 1.1.1.35
   NAD + (2R)-3-hydroxy-2-methylpropanoate <-> H+ + NADH + (2S)-2-methyl-3-oxopropanoate  (cytosol)
   Genes: EGBHEG_23535

25. succinate-semialdehyde:NADP+ oxidoreductase (CoA-acylating) (rxn16140_c0), EC 1.2.1.76
   H+ + NADPH + Succinyl-CoA <-> NADP + CoA + 4-Oxobutanoate  (cytosol)
   Genes: EGBHEG_22150 or EGBHEG_23635

26. 4-hydroxybutanoyl-CoA dehydratase (rxn43573_c0), EC 4.2.1.120
   4-Hydroxybutyryl-CoA -> H2O + Crotonyl-CoA  (cytosol)
   Genes: EGBHEG_01740

27. biotin-carboxyl-carrier-protein:carbon-dioxide ligase (ADP-forming) (rxn06672_c0), EC 6.3.4.14
   ATP + H2CO3 + Holo-[carboxylase] -> Phosphate + H+ + ADP + Carboxybiotin-carboxyl-carrier protein  (cytosol)
   Genes: EGBHEG_05000 or EGBHEG_06090 or EGBHEG_18910

28. Acetyl-CoA:carbon-dioxide ligase (ADP-forming) (rxn06673_c0), EC 2.1.3.15
   Acetyl-CoA + Carboxybiotin-carboxyl-carrier protein -> Malonyl-CoA + Holo-[carboxylase]  (cytosol)
   Genes: EGBHEG_18915